Roseibacterium-elongatum (paromita98/RECONSTRUCTION-OF-GENOME-SCALE-METABOLIC-MODEL): thymine degradation
Organism: Roseicyclus elongatus
11 reactions and 4 genes.

reaction | equation | compartment | EC | gene rule | PMID
rxn00720_c0: 5,6-Dihydrouracil:NADP+ oxidoreductase | NADP + Hydrouracil ⇌ H+ + NADPH + Uracil | cytosol | 1.3.1.2 | NZ_CP004372_1_3244321_3243110 | -
rxn01028_c0: 5,6-Dihydrothymine:NADP+ oxidoreductase | NADP + Dihydrothymine ⇌ H+ + NADPH + Thymine | cytosol | 1.3.1.2 | NZ_CP004372_1_3244321_3243110 | -
rxn01626_c0: 5,6-Dihydrouracil amidohydrolase | H2O + Hydrouracil → H+ + 3-Ureidopropanoate | cytosol | 3.5.2.2 | NZ_CP004372_1_2190614_2189310 or NZ_CP004372_1_3237775_3236447 | -
rxn00654_c0: N-Carbamoyl-beta-alanine amidohydrolase | H2O + 2 H+ + 3-Ureidopropanoate → CO2 + NH3 + beta-Alanine | cytosol | 3.5.1.6 | NZ_CP004372_1_3239365_3238136 | -
rxn02190_c0: 5,6-Dihydrothymine amidohydrolase | H2O + Dihydrothymine ⇌ H+ + 3-Ureidoisobutyrate | cytosol | 3.5.2.2 | NZ_CP004372_1_2190614_2189310 or NZ_CP004372_1_3237775_3236447 | -
rxn03188_c0: 3-Ureidoisobutyrate amidohydrolase | H2O + 2 H+ + 3-Ureidoisobutyrate → CO2 + NH3 + 3-Aminoisobutanoate | cytosol | 3.5.1.6 | NZ_CP004372_1_3239365_3238136 | -
rxn15489_c0: 3-Ureidoisobutyrate amidohydrolase | H2O + 2 H+ + 3-Ureidoisobutyrate → CO2 + NH3 + D-3-Amino-isobutanoate | cytosol | 3.5.1.6 | NZ_CP004372_1_3239365_3238136 | -
rxn15490_c0: 3-Ureidoisobutyrate amidohydrolase | H2O + 2 H+ + 3-Ureidoisobutyrate → CO2 + NH3 + L-3-Amino-isobutyrate | cytosol | 3.5.1.6 | NZ_CP004372_1_3239365_3238136 | -
rxn11754_c0: 5,6-dihydro-5-fluorouracil:NADP+ 5-oxidoreductase | H+ + NADPH + 5-FU ⇌ NADP + 5-Fluorodihydrouracil | cytosol | 1.3.1.2 | NZ_CP004372_1_3244321_3243110 | -
rxn11755_c0: 5,6-dihydro-5-fluorouracil amidohydrolase | H2O + 5-Fluorodihydrouracil ⇌ H+ + 2-Fluoro-3-ureidopropionic acid | cytosol | 3.5.2.2 | NZ_CP004372_1_2190614_2189310 or NZ_CP004372_1_3237775_3236447 | -
rxn11756_c0: alpha-fluoro-beta-ureidopropionic acid amidohydrolase | H2O + 2 H+ + 2-Fluoro-3-ureidopropionic acid → CO2 + NH3 + alpha-Fluoro-beta-alanine | cytosol | 3.5.1.6 | NZ_CP004372_1_3239365_3238136 | -